One subsystem of AGORA2 Streptococcus intermedius F0395, a genome-scale metabolic model of Streptococcus intermedius F0395, version 2.01: 60 reactions and 35 genes.

reaction | equation | compartment | EC | gene rule | PMID
R07384 | CMP + 2 proton + Plasmenylethanolamine <=> 1-Alkenyl-2-acylglycerol + CDP-ethanolamine(1-) | cytosol | - | HMPREF9682_RS05600 or WP_003070321.1 | -
CDP-glycerol polyglycerophosphate glycerophosphotransferase | N-Acetyl-beta-D-mannosaminyl-1,4-N-acetyl-D- glucosaminyldiphosphoundecaprenol + 45 CDPglycerol <=> 45 CMP + 45 proton + Prenol-45n teichoic acid | cytosol | - | - | -
D-alanine-polyphosphoribitol ligase | 45 D-alanine + 45 ATP + Prenol-45n teichoic acid => 45 AMP + 45 Water + 45 Diphosphate + Prenol-45n teichoic acid-alanine substituted | cytosol | - | HMPREF9682_RS09090 and HMPREF9682_RS09080 and (WP_003071566.1 or HMPREF9682_RS09085) and HMPREF9682_RS09095 | -
Teichoic acid D-alanine substituted export | Peptidoglycan polymer (n-1 subunits) + Prenol-45n teichoic acid-alanine substituted <=> glycerol teichoic acid (n=45), linked, D-ala substituted + Undecaprenyl phosphate | cytosol | - | - | -
UDP-N-acetylglucosamine:undecaprenylphosphate N-acetylglucosamine -1-phosphate transferase | UDP-N-acetyl-alpha-D-glucosamine(2-) + Undecaprenyl phosphate => UMP + Undecaprenyl diphospho N-acetyl-glucosamine | cytosol | 2.7.8.33 | HMPREF9682_RS05495 | -
Minor teichoic acid synthesis (n=30) | Water + 30 UDP-N-acetyl-D-galactosamine(2-) + 30 UDPglucose <=> minor teichoic acid (acetylgalactosamine glucose phosphate, n=30) + 30 UDP + 30 UMP | cytosol | - | - | -
phospho-N-acetylmuramoyl-pentapeptide-transferase (gamma-glutamate) | UDP-N-acetylmuramoyl-L-alanyl-gamma-D-glutamyl-L-lysyl-D-alanyl-D-alanine + Undecaprenyl phosphate => Undecaprenyl-diphospho-N-acetylmuramoyl-L-alanyl-gamma-D-glutamyl-L-lysyl-D-alanyl-D-alanine + UMP | cytosol | 2.7.8.13 | WP_003070321.1 or HMPREF9682_RS05600 | -
UDP-N-acetylglucosamine-N-acetylmuramyl-(pentapeptide)pyrophosphoryl-undecaprenol N-acetylglucosamine transferase | Undecaprenyl-diphospho-N-acetylmuramoyl-L-alanyl-gamma-D-glutamyl-L-lysyl-D-alanyl-D-alanine + UDP-N-acetyl-alpha-D-glucosamine(2-) => proton + Undecaprenyl-diphospho-N-acetylmuramoyl-(N-acetylglucosamine)-L-alanyl-gamma-D-glutamyl-L-lysyl-D-alanyl-D-alanine + UDP | cytosol | 2.4.1.227 | HMPREF9682_RS05130 or WP_003070151.1 | -
glutamine synthetase (uaaGgla) | ATP + Ammonium + Undecaprenyl-diphospho-N-acetylmuramoyl-(N-acetylglucosamine)-L-alanyl-gamma-D-glutamyl-L-lysyl-D-alanyl-D-alanine => ADP + proton + hydrogenphosphate + Undecaprenyl-diphospho-N-acetylmuramoyl-(N-acetylglucosamine)-L-alanyl-D-isoglutaminyl-L-lysyl-D-alanyl-D-alanine | cytosol | 6.3.1.2 | HMPREF9682_RS06975 | -
phospho-N-acetylmuramoyl-pentapeptide-transferase (meso-2,6-diaminopimelate) | Undecaprenyl phosphate + UDP-N-acetylmuramoyl-L-alanyl-D-glutamyl-meso-2,6-diaminopimeloyl-D-alanyl-D-alanine => Undecaprenyl-diphospho-N-acetylmuramoyl-L-alanyl-D-glutamyl-meso-2,6-diaminopimeloyl-D-alanyl-D-alanine + UMP | cytosol | 2.7.8.13 | HMPREF9682_RS05600 or WP_003070321.1 | -
UDP-N-acetylglucosamine-N-acetylmuramyl-(pentapeptide)pyrophosphoryl-undecaprenol N-acetylglucosamine transferase | UDP-N-acetyl-alpha-D-glucosamine(2-) + Undecaprenyl-diphospho-N-acetylmuramoyl-L-alanyl-D-glutamyl-meso-2,6-diaminopimeloyl-D-alanyl-D-alanine => proton + Undecaprenyl-diphospho-N-acetylmuramoyl-(N-acetylglucosamine)-L-ala-D-glu-meso-2,6-diaminopimeloyl-D-ala-D-ala + UDP | cytosol | 2.4.1.227 | HMPREF9682_RS05130 or WP_003070151.1 | -
glutamine synthetase (uaagmda) | ATP + Ammonium + Undecaprenyl-diphospho-N-acetylmuramoyl-(N-acetylglucosamine)-L-ala-D-glu-meso-2,6-diaminopimeloyl-D-ala-D-ala => ADP + proton + hydrogenphosphate + Undecaprenyl-diphospho-N-acetylmuramoyl-(N-acetylglucosamine)-L-alanyl-D-glutaminyl-meso-2,6-diaminopimeloyl-D-alanyl-D-alanine | cytosol | 6.3.1.2 | HMPREF9682_RS06975 | -
Peptidoglycan subunit synthesis | Peptidoglycan polymer (n-1 subunits) + proton + Undecaprenyl-diphospho-N-acetylmuramoyl-(N-acetylglucosamine)-L-ala-D-glu-meso-2,6-diaminopimeloyl-D-ala-D-ala => Peptidoglycan polymer (n subunits) + Carbon dioxide + Undecaprenyl diphosphate | cytosol | - | HMPREF9682_RS05420 or HMPREF9682_RS07900 or HMPREF9682_RS07020 | -
undecaprenyl-diphosphatase | Water + Undecaprenyl diphosphate => proton + hydrogenphosphate + Undecaprenyl phosphate | cytosol | 3.6.1.27 | HMPREF9682_RS05505 or WP_003070301.1 | -
Teichoic acid glucose substituted export | Peptidoglycan polymer (n-1 subunits) + Prenol-45n teichoic acid-glucose substituted <=> glycerol teichoic acid (n=45), linked, glucose substituted + Undecaprenyl phosphate | cytosol | - | - | -
Teichoic acid unsubstituted export | Peptidoglycan polymer (n-1 subunits) + Prenol-45n teichoic acid <=> glycerol teichoic acid (n=45), linked, unsubstituted + Undecaprenyl phosphate | cytosol | - | - | -
Polyglycerol-phosphate alpha-glucosyltransferase | Prenol-45n teichoic acid + 45 UDPglucose <=> 45 proton + Prenol-45n teichoic acid-glucose substituted + 45 UDP | cytosol | - | - | -
Ethanolamine ammonia-lyase | Ethanolamine => Acetaldehyde + Ammonium | cytosol | 4.3.1.7 | HMPREF9682_RS08240 or WP_003071250.1 | -
glucosamine-1-phosphate N-acetyltransferase | Acetyl-CoA + D-Glucosamine 1-phosphate => N-Acetyl-D-glucosamine 1-phosphate + Coenzyme A + proton | cytosol | 2.3.1.157 | 857292.4.996_5_4.peg | -
glutamine synthetase (uaaAgld) | ATP + Ammonium + Undecaprenyl-diphospho-N-acetylmuramoyl-(N-acetylglucosamine)-L-alanyl-D-glutamyl-L-lysyl-D-alanyl-D-alanine => ADP + proton + hydrogenphosphate + Undecaprenyl-diphospho-N-acetylmuramoyl-(N-acetylglucosamine)-L-alanyl-D-glutaminyl-L-lysyl-D-alanyl-D-alanine | cytosol | 6.3.1.2 | HMPREF9682_RS06975 | -
Hexadecanoyl(palmitoyl)-glycerol-3-phosphate O-acyltransferase | Glycerol 3-phosphate + fa6coa,Iso-C16:0 CoA Isohexadecanoyl-CoA <=> 1-hexadecanoyl-sn-glycerol 3-phosphate + Coenzyme A | cytosol | - | WP_003068997.1 or (HMPREF9682_RS08320 and HMPREF9682_RS02360) | -
isoheptadecanoyl-UDP-glucosyltransferase (monoglucosyl) | 1,2-Diisoheptadecanoyl-sn-glycerol + UDPglucose <=> proton + Monoglucosyl-1,2 diisoheptadecanoylglycerol + UDP | cytosol | - | - | -
isoheptadecanoyl-UDP-glucosyltransferase (diglucosyl) | Monoglucosyl-1,2 diisoheptadecanoylglycerol + UDPglucose <=> Diglucosyl-1,2 diisoheptadecanoylglycerol + proton + UDP | cytosol | - | - | -
isoheptadecanoyl-lipoteichoic acid synthesis (n=24), linked, unsubstituted | 24 CDPglycerol + Diglucosyl-1,2 diisoheptadecanoylglycerol <=> 24 CMP + 24 proton + Isoheptadecanoyllipoteichoic acid (n=24), linked, unsubstituted | cytosol | 2.7.8.12 | - | -
Isoheptadecanoyl-lipoteichoic acid synthesis n=24 linked glucose substituted | Isoheptadecanoyllipoteichoic acid (n=24), linked, unsubstituted + 24 UDPglucose <=> 24 proton + Isoheptadecanoyllipoteichoic acid (n=24), linked, glucose substituted + 24 UDP | cytosol | - | - | -
Isoheptadecanoyl-lipoteichoic acid synthesis n=24 unlinked D-alanine substituted | 24 D-alanine + 24 ATP + Isoheptadecanoyllipoteichoic acid (n=24), linked, unsubstituted => 24 AMP + 24 Water + Isoheptadecanoyllipoteichoic acid (n=24), linked, D-alanine substituted + 24 Diphosphate | cytosol | - | HMPREF9682_RS09080 | -
isoheptadecanoyl-lipoteichoic acid synthesis (n=24), linked, N-acetylglucosamine substituted | Isoheptadecanoyllipoteichoic acid (n=24), linked, unsubstituted + 24 UDP-N-acetyl-alpha-D-glucosamine(2-) <=> 24 proton + Isoheptadecanoyllipoteichoic acid (n=24), linked, N-acetyl-D-glucosamine + 24 UDP | cytosol | 2.7.8.- | HMPREF9682_RS05495 | -
phosphoglucosamine mutase | D-Glucosamine 1-phosphate <=> D-Glucosamine 6-phosphate | cytosol | 5.4.2.10 | 857292.4.375_3.peg | -
Stearoyl-glycerol-3-phosphate O-acyltransferase | Glycerol 3-phosphate + Stearoyl-CoA (n-C18:0CoA) => 1-octadecanoyl-sn-glycerol 3-phosphate + Coenzyme A | cytosol | - | WP_003068997.1 or (HMPREF9682_RS02360 and HMPREF9682_RS08320) | -
Stearoyl-UDP-glucosyltransferase monoglucosyl | 1,2-Diacyl-sn-glycerol (dioctadecanoyl, n-C18:0) + UDPglucose => proton + Monoglucosyl-1,2 distearoylglycerol + UDP | cytosol | - | - | -
Stearoyl-UDP-glucosyltransferase diglucosyl | Monoglucosyl-1,2 distearoylglycerol + UDPglucose => Diglucosyl-1,2 distearoylglycerol + proton + UDP | cytosol | - | - | -
stearoyl-lipoteichoic acid synthesis (n=24), linked, unsubstituted | 24 CDPglycerol + Diglucosyl-1,2 distearoylglycerol <=> 24 CMP + 24 proton + Stearoyllipoteichoic acid (n=24), linked, unsubstituted | cytosol | 2.7.8.12 | - | -
Stearoyl-lipoteichoic acsd synthesis n=24 linked glucose substituted | Stearoyllipoteichoic acid (n=24), linked, unsubstituted + 24 UDPglucose <=> 24 proton + Stearoyllipoteichoic acid (n=24), linked, glucose substituted + 24 UDP | cytosol | - | - | -
Stearoyl-lipoteichoic acid synthesis n=24 unlinked D-alanine substituted | 24 D-alanine + 24 ATP + Stearoyllipoteichoic acid (n=24), linked, unsubstituted => 24 AMP + 24 Water + 24 Diphosphate + Stearoyllipoteichoic acid (n=24), linked, D-alanine substituted | cytosol | - | HMPREF9682_RS09080 | -
stearoyl-lipoteichoic acid synthesis (n=24), linked, N-acetylglucosamine substituted | Stearoyllipoteichoic acid (n=24), linked, unsubstituted + 24 UDP-N-acetyl-alpha-D-glucosamine(2-) <=> 24 proton + Stearoyllipoteichoic acid (n=24), linked, N-acetyl-D-glucosamine + 24 UDP | cytosol | 2.7.8.- | HMPREF9682_RS05495 | -
Tetradecanoyl-CoA(myristoyl)-glycerol-3-phosphate O-acyltransferase | Glycerol 3-phosphate + Tetradecanoyl-CoA (n-C14:0CoA) <=> 1-tetradecanoyl-sn-glycerol 3-phosphate + Coenzyme A | cytosol | - | WP_003068997.1 or (HMPREF9682_RS08320 and HMPREF9682_RS02360) | -
DTDP-4-Dehydrorhamnose 3, 5-Epimerase | dTDP-4-dehydro-6-deoxy-alpha-D-glucose(2-) => dTDP-4-dehydro-6-deoxy-L-mannose(2-) | cytosol | 5.1.3.13 | WP_003068675.1 or HMPREF9682_RS01520 | -
anteisoheptadecanoyl-lipoteichoic acid synthesis (n=24), linked, unsubstituted | 24 CDPglycerol + Diglucosyl-1,2 dianteisoheptadecanoylglycerol <=> Anteisoheptadecanoyllipoteichoic acid (n=24), linked, unsubstituted + 24 CMP + 24 proton | cytosol | 2.7.8.12 | - | -
Anteisoheptadecanoyl-lipoteichoic acid synthesis n=24 linked glucose substituted | Anteisoheptadecanoyllipoteichoic acid (n=24), linked, unsubstituted + 24 UDPglucose <=> Anteisoheptadecanoyllipoteichoic acid (n=24), linked, glucose substituted + 24 proton + 24 UDP | cytosol | - | - | -
Anteisoheptadecanoyl-lipoteichoic acid synthesis n=24 unlinked D-alanine substituted | Anteisoheptadecanoyllipoteichoic acid (n=24), linked, unsubstituted + 24 D-alanine + 24 ATP => Anteisoheptadecanoyllipoteichoic acid (n=24), linked, D-alanine substituted + 24 AMP + 24 Water + 24 Diphosphate | cytosol | - | HMPREF9682_RS09080 | -
anteisoheptadecanoyl-lipoteichoic acid synthesis (n=24), linked, N-acetylglucosamine substituted | Anteisoheptadecanoyllipoteichoic acid (n=24), linked, unsubstituted + 24 UDP-N-acetyl-alpha-D-glucosamine(2-) <=> Anteisoheptadecanoyllipoteichoic acid (n=24), linked, N-acetyl-D-glucosamine + 24 proton + 24 UDP | cytosol | 2.7.8.- | HMPREF9682_RS05495 | -
Myristoyl-lipoteichoic acid synthesis n=24 unlinked D-alanine substituted | 24 D-alanine + 24 ATP + Myristoyllipoteichoic acid (n=24), linked, unsubstituted => 24 AMP + 24 Water + Myristoyllipoteichoic acid (n=24), linked, D-alanine substituted + 24 Diphosphate | cytosol | - | HMPREF9682_RS09080 | -
Palmitoyl-lipoteichoic acid synthesis n=24 unlinked D-alanine substituted | 24 D-alanine + 24 ATP + Palmitoyllipoteichoic acid (n=24), linked, unsubstituted => 24 AMP + 24 Water + Palmitoyllipoteichoic acid (n=24), linked, D-alanine substituted + 24 Diphosphate | cytosol | - | HMPREF9682_RS09080 | -
Anteisopentadecanoyl-lipoteichoic acid synthesis n=24 unlinked D-alanine substituted | Anteisopentadecanoyllipoteichoic acid (n=24), linked, unsubstituted + 24 D-alanine + 24 ATP => Anteisopentadecanoyllipoteichoic acid (n=24), linked, D-alanine substituted + 24 AMP + 24 Water + 24 Diphosphate | cytosol | - | HMPREF9682_RS09080 | -
Isotetradecanoyl-lipoteichoic acid synthesis n=24 unlinked D-alanine substituted | 24 D-alanine + 24 ATP + Isotetradecanoyllipoteichoic acid (n=24), linked, unsubstituted => 24 AMP + 24 Water + Isotetradecanoyllipoteichoic acid (n=24), linked, D-alanine substituted + 24 Diphosphate | cytosol | - | HMPREF9682_RS09080 | -
Isopentadecanoyl-lipoteichoic acid synthesis n=24 unlinked D-alanine substituted | 24 D-alanine + 24 ATP + Isopentadecanoyllipoteichoic acid (n=24), linked, unsubstituted => 24 AMP + 24 Water + Isopentadecanoyllipoteichoic acid (n=24), linked, D-alanine substituted + 24 Diphosphate | cytosol | - | HMPREF9682_RS09080 | -
Isohexadecanoyl-lipoteichoic acid synthesis n=24 unlinked D-alanine substituted | 24 D-alanine + 24 ATP + Isohexadecanoyllipoteichoic acid (n=24), linked, unsubstituted => 24 AMP + 24 Water + Isohexadecanoyllipoteichoic acid (n=24), linked, D-alanine substituted + 24 Diphosphate | cytosol | - | HMPREF9682_RS09080 | -
myristoyl-lipoteichoic acid synthesis (n=24), linked, N-acetylglucosamine substituted | Myristoyllipoteichoic acid (n=24), linked, unsubstituted + 24 UDP-N-acetyl-alpha-D-glucosamine(2-) <=> 24 proton + Myristoyllipoteichoic acid (n=24), linked, N-acetyl-D-glucosamine + 24 UDP | cytosol | 2.7.8.- | HMPREF9682_RS05495 | -
palmitoyl-lipoteichoic acid synthesis (n=24), linked, N-acetylglucosamine substituted | Palmitoyllipoteichoic acid (n=24), linked, unsubstituted + 24 UDP-N-acetyl-alpha-D-glucosamine(2-) <=> 24 proton + Palmitoyllipoteichoic acid (n=24), linked, N-acetyl-D-glucosamine + 24 UDP | cytosol | 2.7.8.- | HMPREF9682_RS05495 | -
anteisopentadecanoyl-lipoteichoic acid synthesis (n=24), linked, N-acetylglucosamine substituted | Anteisopentadecanoyllipoteichoic acid (n=24), linked, unsubstituted + 24 UDP-N-acetyl-alpha-D-glucosamine(2-) <=> Anteisopentadecanoyllipoteichoic acid (n=24), linked, N-acetyl-D-glucosamine + 24 proton + 24 UDP | cytosol | 2.7.8.- | HMPREF9682_RS05495 | -
isotetradecanoyl-lipoteichoic acid synthesis (n=24), linked, N-acetylglucosamine substituted | Isotetradecanoyllipoteichoic acid (n=24), linked, unsubstituted + 24 UDP-N-acetyl-alpha-D-glucosamine(2-) <=> 24 proton + Isotetradecanoyllipoteichoic acid (n=24), linked, N-acetyl-D-glucosamine + 24 UDP | cytosol | 2.7.8.- | HMPREF9682_RS05495 | -
isopentadecanoyl-lipoteichoic acid synthesis (n=24), linked, N-acetylglucosamine substituted | Isopentadecanoyllipoteichoic acid (n=24), linked, unsubstituted + 24 UDP-N-acetyl-alpha-D-glucosamine(2-) <=> 24 proton + Isopentadecanoyllipoteichoic acid (n=24), linked, N-acetyl-D-glucosamine + 24 UDP | cytosol | 2.7.8.- | HMPREF9682_RS05495 | -
isohexadecanoyl-lipoteichoic acid synthesis (n=24), linked, N-acetylglucosamine substituted | Isohexadecanoyllipoteichoic acid (n=24), linked, unsubstituted + 24 UDP-N-acetyl-alpha-D-glucosamine(2-) <=> 24 proton + Isohexadecanoyllipoteichoic acid (n=24), linked, N-acetyl-D-glucosamine + 24 UDP | cytosol | 2.7.8.- | HMPREF9682_RS05495 | -
UDP-N-acetylenolpyruvoylglucosamine reductase | proton + Nicotinamide adenine dinucleotide phosphate - reduced + UDP-N-acetyl-3-O-(1-carboxyvinyl)-D-glucosamine => Nicotinamide adenine dinucleotide phosphate + UDP-N-acetylmuramate | cytosol | 1.1.1.158 | WP_003068787.1 or HMPREF9682_RS01840 | -
UDP-N-acetylmuramoyl-L-alanine synthetase | L-alanine + ATP + UDP-N-acetylmuramate => ADP + proton + hydrogenphosphate + UDP-N-acetylmuramoyl-L-alanine | cytosol | 6.3.2.8 | HMPREF9682_RS00160 | -
UDP-N-acetylmuramoyl-L-alanyl-D-glutamate synthetase | ATP + D-Glutamate + UDP-N-acetylmuramoyl-L-alanine => ADP + proton + hydrogenphosphate + UDP-N-acetylmuramoyl-L-alanyl-D-glutamate | cytosol | 6.3.2.9 | HMPREF9682_RS05135 or WP_003070152.1 | -
UDP-N-acetylmuramoyl-L-alanyl-D-glutamate:L-lysine ligase | ATP + L-lysine + UDP-N-acetylmuramoyl-L-alanyl-D-glutamate <=> ADP + proton + hydrogenphosphate + UDP-N-acetylmuramoyl-L-alanyl-alpha-D-glutamyl-L-lysine | cytosol | - | WP_003070813.1 or HMPREF9682_RS07040 | -
UDP-N-acetylmuramoyl-L-alanyl-D-glutamyl-meso-2,6-diaminopimelate synthetase | meso-2,6-Diaminoheptanedioate + ATP + UDP-N-acetylmuramoyl-L-alanyl-D-glutamate => ADP + proton + hydrogenphosphate + UDP-N-acetylmuramoyl-L-alanyl-D-gamma-glutamyl-meso-2,6-diaminopimelate | cytosol | 6.3.2.13 | WP_003070087.1 or WP_003070095.1 | -
UDP-N-acetylmuramoyl-L-alanyl-D-glutamyl-meso-2,6-diaminopimeloyl-D-alanyl-D-alanine synthetase | D-Alanyl-D-alanine + ATP + UDP-N-acetylmuramoyl-L-alanyl-D-gamma-glutamyl-meso-2,6-diaminopimelate => ADP + proton + hydrogenphosphate + UDP-N-acetylmuramoyl-L-alanyl-D-glutamyl-meso-2,6-diaminopimeloyl-D-alanyl-D-alanine | cytosol | 6.3.2.15 | - | -
Undecaprenyl diphosphate synthase | Farnesyl diphosphate + 8 Isopentenyl diphosphate => 8 Diphosphate + Undecaprenyl diphosphate | cytosol | 2.5.1.31 | HMPREF9682_RS06855 | -

Subsystem: Cell wall biosynthesis